filtered-Reactions.tbl (DriesClose/Validation-PaRMMoSaHN): formaldehyde assimilation II (assimilatory RuMP Cycle)
Organism: an organism or community that the file does not name
21 reactions and 5 genes.

1. ATP:Sedoheptulose 7-phosphate 1-phosphotransferase, EC 2.7.1.11
   ATP + Sedoheptulose7-phosphate → H+ + ADP + Sedoheptulose 1,7-bisphosphate  (cytosol)
   Genes: KMAKEL_06365 or KMAKEL_07600

2. Sedoheptulose 1,7-bisphosphate D-glyceraldehyde-3-phosphate-lyase, EC 4.1.2.13, 4.1.2.7
   Sedoheptulose 1,7-bisphosphate ⇌ Glycerone-phosphate + D-Erythrose4-phosphate  (cytosol)
   Genes: KMAKEL_03410

3. D-fructose-1,6-bisphosphate D-glyceraldehyde-3-phosphate-lyase (glycerone-phosphate-forming), EC 4.1.2.13, 4.1.2.7
   D-fructose-1,6-bisphosphate ⇌ Glycerone-phosphate + Glyceraldehyde3-phosphate  (cytosol)
   Genes: KMAKEL_03410

4. D-Fructose 1-phosphate D-glyceraldehyde-3-phosphate-lyase, EC 4.1.2.13, 4.1.2.7
   D-fructose-1-phosphate ⇌ Glycerone-phosphate + D-Glyceraldehyde  (cytosol)
   Genes: KMAKEL_03410

5. beta-D-fructose-1,6-bisphosphate D-glyceraldehyde-3-phosphate-lyase (glycerone-phosphate-forming), EC 4.1.2.13, 4.1.2.7
   1,6-di-O-phosphonato-beta-D-fructofuranose ⇌ Glycerone-phosphate + Glyceraldehyde3-phosphate  (cytosol)
   Genes: KMAKEL_03410

6. sedoheptulose-7-phosphate:D-glyceraldehyde-3-phosphate glyceronetransferase, EC 2.2.1.2
   Glyceraldehyde3-phosphate + Sedoheptulose7-phosphate ⇌ D-fructose-6-phosphate + D-Erythrose4-phosphate  (cytosol)
   Genes: KMAKEL_06340

7. ATP:D-fructose-6-phosphate 1-phosphotransferase, EC 2.7.1.11
   ATP + D-fructose-6-phosphate → H+ + ADP + D-fructose-1,6-bisphosphate  (cytosol)
   Genes: KMAKEL_06365 or KMAKEL_07600

8. CTP:D-fructose-6-phosphate 1-phosphotransferase, EC 2.7.1.11
   CTP + D-fructose-6-phosphate → H+ + CDP + D-fructose-1,6-bisphosphate  (cytosol)
   Genes: KMAKEL_06365 or KMAKEL_07600

9. UTP:D-fructose-6-phosphate 1-phosphotransferase, EC 2.7.1.11
   UTP + D-fructose-6-phosphate → H+ + UDP + D-fructose-1,6-bisphosphate  (cytosol)
   Genes: KMAKEL_06365 or KMAKEL_07600

10. ITP:D-fructose-6-phosphate 1-phosphotransferase, EC 2.7.1.11
   ITP + D-fructose-6-phosphate → H+ + IDP + D-fructose-1,6-bisphosphate  (cytosol)
   Genes: KMAKEL_06365 or KMAKEL_07600

11. CTP:Sedoheptulose 7-phosphate 1-phosphotransferase, EC 2.7.1.11
   CTP + Sedoheptulose7-phosphate → H+ + CDP + Sedoheptulose 1,7-bisphosphate  (cytosol)
   Genes: KMAKEL_06365 or KMAKEL_07600

12. UTP:Sedoheptulose 7-phosphate 1-phosphotransferase, EC 2.7.1.11
   UTP + Sedoheptulose7-phosphate → H+ + UDP + Sedoheptulose 1,7-bisphosphate  (cytosol)
   Genes: KMAKEL_06365 or KMAKEL_07600

13. ITP:Sedoheptulose 7-phosphate 1-phosphotransferase, EC 2.7.1.11
   ITP + Sedoheptulose7-phosphate → H+ + IDP + Sedoheptulose 1,7-bisphosphate  (cytosol)
   Genes: KMAKEL_06365 or KMAKEL_07600

14. ATP:D-tagatose-6-phosphate 1-phosphotransferase, EC 2.7.1.11
   ATP + D-Tagatose 6-phosphate → H+ + ADP + D-Tagatose 1,6-biphosphate  (cytosol)
   Genes: KMAKEL_06365 or KMAKEL_07600 or KMAKEL_17860

15. CTP:D-Tagatose 6-phosphate 1-phosphotransferase, EC 2.7.1.11
   CTP + D-Tagatose 6-phosphate → H+ + CDP + D-Tagatose 1,6-biphosphate  (cytosol)
   Genes: KMAKEL_06365 or KMAKEL_07600

16. UTP:D-Tagatose 6-phosphate 1-phosphotransferase, EC 2.7.1.11
   UTP + D-Tagatose 6-phosphate → H+ + UDP + D-Tagatose 1,6-biphosphate  (cytosol)
   Genes: KMAKEL_06365 or KMAKEL_07600

17. ITP:D-Tagatose 6-phosphate 1-phosphotransferase, EC 2.7.1.11
   ITP + D-Tagatose 6-phosphate → H+ + IDP + D-Tagatose 1,6-biphosphate  (cytosol)
   Genes: KMAKEL_06365 or KMAKEL_07600

18. CTP:D-fructose-6-phosphate 1-phosphotransferase, EC 2.7.1.11
   CTP + 6-O-phosphonato-beta-D-fructofuranose → H+ + CDP + 1,6-di-O-phosphonato-beta-D-fructofuranose  (cytosol)
   Genes: KMAKEL_06365 or KMAKEL_07600

19. UTP:D-fructose-6-phosphate 1-phosphotransferase, EC 2.7.1.11
   UTP + 6-O-phosphonato-beta-D-fructofuranose → H+ + UDP + 1,6-di-O-phosphonato-beta-D-fructofuranose  (cytosol)
   Genes: KMAKEL_06365 or KMAKEL_07600

20. ITP:D-fructose-6-phosphate 1-phosphotransferase, EC 2.7.1.11
   ITP + 6-O-phosphonato-beta-D-fructofuranose → H+ + IDP + 1,6-di-O-phosphonato-beta-D-fructofuranose  (cytosol)
   Genes: KMAKEL_06365 or KMAKEL_07600

21. ATP:D-fructose-6-phosphate 1-phosphotransferase, EC 2.7.1.11
   ATP + 6-O-phosphonato-beta-D-fructofuranose → H+ + ADP + 1,6-di-O-phosphonato-beta-D-fructofuranose  (cytosol)
   Genes: KMAKEL_06365 or KMAKEL_07600